One subsystem of 1316409.3 (emmamglass/PATHGENN), a genome-scale metabolic model of Streptococcus sp. HSISB1: 4 reactions and 1 gene.
The model file names no subsystems; reactions are grouped by the subsystem or pathway that their identifiers have in BiGG, VMH, KEGG or MetaCyc, so a group may be only a fragment of its pathway.
The model names genes by KEGG entries, such as edu:LIU_08430. These are probably homologs, not this organism's own genes.

reaction | equation | compartment | EC | gene rule | PMID
Glycochenodeoxycholate amidohydrolase | Glycochenodeoxycholate + H2O ⇌ Chenodiol + Glycine | cytosol | 3.5.1.24 | edu:LIU_08430 | -
Glycocholate amidohydrolase | Glycocholate + H2O ⇌ Cholate + Glycine | cytosol | 3.5.1.24 | edu:LIU_08430 | -
Taurocholate amidohydrolase | Taurocholate + H2O ⇌ Taurine + Cholate | cytosol | 3.5.1.24 | edu:LIU_08430 | -
chenodeoxycholoyltaurine amidohydrolase | Taurochenodeoxycholate + H2O ⇌ Taurine + Chenodiol | cytosol | 3.5.1.24, 3.5.1.74 | edu:LIU_08430 | -

Subsystem: Primary bile acid biosynthesis